264.27 (emmamglass/Bacterial_Pathogens_GENRE_Database): Exchange and demand reactions
Organism: Francisella tularensis subsp. novicida
39 reactions.

Boundary reactions, extracellular, both ways: TPP; Na+; Mg; Dethiobiotin; Co3+; Sulfite; Ca2+; K+; Mn2+; H+; methymenaquinol 7; H2O; L-Alanine; L-Arginine; L-Asparagine; L-Aspartate; L-Cysteine; L-Glutamine; L-Glutamate; Glycine; L-Histidine; L-Isoleucine; L-Leucine; L-Lysine; L-Methionine; L-Phenylalanine; L-Proline; L-Serine; L-Threonine; L-Tryptophan; L-Tyrosine; L-Valine; D-Glucose; Co2+; Fe2+; Cl-; Squalene 2,3-oxide; O2.

Boundary reactions, cytosol, leaves the system: Biomass.